Xylan Metabolism in an organism or community that the file does not name
Subsystem of SRR9222068.asm1 (Gibbons-Lab/2021_microbiome_course_data), a genome-scale metabolic model of an organism or community that the file does not name. It holds 4 reactions and 1 gene.
The model file names no subsystems; reactions are grouped by the subsystem or pathway that their identifiers have in BiGG, VMH, KEGG or MetaCyc, so a group may be only a fragment of its pathway.

1. Alpha-glucuronidase, de-branching xylan (GLCURS1)
   H2O + Xylan (4 backbone units, 1 glcur side chain) ⇌ D-Glucuronate + Xylotetraose  (cytosol)

2. Exo-xylosidase (XYLOS1)
   3 H2O + Xylotetraose ⇌ 4 D-Xylose  (cytosol)
   Genes: k79_152_51

3. Exo-xylosidase (XYLOS2)
   2 H2O + Xylotriose ⇌ 3 D-Xylose  (cytosol)
   Genes: k79_152_51

4. Exo-xylosidase (XYLOS3)
   H2O + Xylobiose ⇌ 2 D-Xylose  (cytosol)
   Genes: k79_152_51